Gut microbiome atlas model msp_0457: Fatty Acid Degradation
Organism: Faecalibacterium prausnitzii 9 (metagenomic species pangenome msp_0457)
6 reactions.
The model file names no subsystems; reactions are grouped by the subsystem or pathway that their identifiers have in BiGG, VMH, KEGG or MetaCyc, so a group may be only a fragment of its pathway.

1. Acetyl-CoA:acetyl-CoA C-acetyltransferase (rxn00178), EC 2.3.1.16, 2.3.1.9
   CoA + Acetoacetyl-CoA -> 2 Acetyl-CoA  (cytosol)

2. (S)-3-Hydroxybutanoyl-CoA hydro-lyase (rxn02167), EC 4.2.1.17
   (S)-3-Hydroxybutyryl-CoA <-> H2O + Crotonyl-CoA  (cytosol)

3. Butanoyl-CoA:oxygen 2-oxidoreductase (rxn00872), EC 1.3.3.6, 1.3.99.2, 1.3.99.3, 1.3.99.-
   Crotonyl-CoA + FADH2 -> FAD + Butyryl-CoA  (cytosol)

4. Hexanoyl-CoA:(acceptor) 2,3-oxidoreductase (rxn03251), EC 1.3.3.6, 1.3.99.2, 1.3.99.3, 1.3.99.13, 1.3.99.-
   FADH2 + (2E)-Hexenoyl-CoA -> FAD + Hexanoyl-CoA  (cytosol)

5. primary_alcohol:NAD+ oxidoreductase (rxn05871), EC 1.1.1.1, 1.1.1.71
   NADH + H+ + RCHO -> NAD + 1-Alcohol  (cytosol)

6. Rubredoxin:NAD+ oxidoreductase (rxn06071), EC 1.18.1.1, 1.18.1.4
   NAD + Reduced rubredoxin <-> NADH + H+ + Oxidized rubredoxin  (cytosol)